3,8-divinyl-chlorophyllide a biosynthesis I (aerobic, light-dependent) in an organism or community that the file does not name
Subsystem of SRR22360828_bin.6 (ParkinsonLab/Chicken_microbiome), a genome-scale metabolic model of an organism or community that the file does not name. It holds 3 reactions and 1 gene.

1. Protoporphyrinogen-IX:oxygen oxidoreductase, EC 1.3.3.4
   3 O2 + 2 ProtoporphyrinogenIX → 6 H2O + 2 Protoporphyrin  (cytosol)
   Genes: k141_69163_1_1368

2. protoporphyrinogen oxidase (aerobic), EC 1.3.3.4
   1.5 O2 + ProtoporphyrinogenIX → 3 H2O + Protoporphyrin  (cytosol)
   Genes: k141_69163_1_1368

3. protoporphyrinogen oxidase (anaerobic), EC 1.3.3.4
   3 Fumarate + ProtoporphyrinogenIX → 3 Succinate + Protoporphyrin  (cytosol)
   Genes: k141_69163_1_1368